iYL1228 strain model KP5649: Glutamate Metabolism
Organism: Klebsiella pneumoniae strain KP5649
5 reactions and 7 genes.

1. Glutaminase, EC 1.4.1.13, 1.4.7.1, 3.5.1.2
   L-Glutamine + H2O => L-Glutamate + Ammonium  (cytosol)
   Genes: pabB or yneH

2. Glutamate dehydrogenase  NAD, EC 1.4.1.2, 1.4.1.3, 1.4.1.4
   L-Glutamate + H2O + NAD+ <=> 2-Oxoglutarate + H+ + NADH + Ammonium  (cytosol)
   Genes: gdhA or KPN_01492

3. Glutamate dehydrogenase (NADP), EC 1.4.1.13, 1.4.1.3, 1.4.1.4
   L-Glutamate + H2O + NADP+ <=> 2-Oxoglutarate + H+ + NADPH + Ammonium  (cytosol)
   Genes: gdhA or KPN_01492

4. Glutamate synthase (NADPH), EC 1.4.1.13
   2-Oxoglutarate + L-Glutamine + H+ + NADPH => 2 L-Glutamate + NADP+  (cytosol)
   Genes: gltB and gltD

5. Glutaminase, EC 1.4.1.13, 1.4.7.1, 3.5.1.2
   L-Glutamine + H2O => L-Glutamate + Ammonium  (periplasm)
   Genes: KPN_01165